AGORA2 Staphylococcus epidermidis NIH051475: Fatty acid synthesis
Organism: Staphylococcus epidermidis NIH051475
120 reactions and 13 genes.

reaction | equation | compartment | EC | gene rule | PMID
3OAS2M3: 2-methylpropionyl-ACPmalonyl-[acyl-carrier-protein] C-acyltransferase (decarboxylating) | 2-methylpropionyl-ACP,isobutyryl-ACP + H+ + Malonyl-[acyl-carrier protein] → 4-methyl-3-oxo-pentanoyl-ACP + acyl carrier protein + CO2 | cytosol | 2.3.1.41 | HMPREF1385_RS09755 and HMPREF1385_RS09750 | -
3OAR4M5: 4-methyl-3-oxo-pentanoyl-ACPNADP+ oxidoreductase | 4-methyl-3-oxo-pentanoyl-ACP + H+ + NADPH ⇌ 4-methyl-3-hydroxy-pentanoyl-ACP + NADP+ | cytosol | 1.1.1.100 | HMPREF1385_RS08610 or HMPREF1385_RS11510 | -
3OAS3M4: 3-methylbutanoyl-ACPmalonyl-[acyl-carrier-protein] C-acyltransferase (decarboxylating) | 3-methylbutanoyl-ACP,isovaleryl-ACP + H+ + Malonyl-[acyl-carrier protein] → 5-methyl-3-oxo-hexanoyl-ACP + acyl carrier protein + CO2 | cytosol | 2.3.1.41 | HMPREF1385_RS09755 and HMPREF1385_RS09750 | -
3OAR5M6: 5-methyl-3-oxo-hexanoyl-ACPNADP+ oxidoreductase | 5-methyl-3-oxo-hexanoyl-ACP + H+ + NADPH ⇌ 5-methyl-3-hydroxy-hexanoyl-ACP + NADP+ | cytosol | 1.1.1.100 | HMPREF1385_RS08610 or HMPREF1385_RS11510 | -
3HAD5M6: 5-methyl-3-hydroxy-hexanoyl-ACP hydro-lyase | 5-methyl-3-hydroxy-hexanoyl-ACP → 5-methyl-trans-hex-2-enoyl-ACP + H2O | cytosol | 4.2.1.59 | - | -
EAR5M6x: 5-methyl-trans-hex-2-enoyl-ACPNAD+ oxidoreductase (A-specific) | 5-methyl-trans-hex-2-enoyl-ACP + H+ + NADH → 5-methyl-hexanoyl-ACP + NAD+ | cytosol | 1.3.1.9 | HMPREF1385_RS09615 | -
3OAS5M6: 5-methyl-hexanoyl-ACPmalonyl-[acyl-carrier-protein] C-acyltransferase (decarboxylating) | 5-methyl-hexanoyl-ACP + H+ + Malonyl-[acyl-carrier protein] → 7-methyl-3-oxo-octanoyl-ACP + acyl carrier protein + CO2 | cytosol | 2.3.1.41 | HMPREF1385_RS09755 and HMPREF1385_RS09750 | -
3OAR7M8: 7-methyl-3-oxo-octanoyl-ACPNADP+ oxidoreductase | 7-methyl-3-oxo-octanoyl-ACP + H+ + NADPH ⇌ 7-methyl-3-hydroxy-octanoyl-ACP + NADP+ | cytosol | 1.1.1.100 | HMPREF1385_RS08610 or HMPREF1385_RS11510 | -
3HAD7M8: 7-methyl-3-hydroxy-octanoyl-ACP hydro-lyase | 7-methyl-3-hydroxy-octanoyl-ACP → 7-methyl-trans-oct-2-enoyl-ACP + H2O | cytosol | 4.2.1.59 | - | -
EAR7M8x: 7-methyl-trans-oct-2-enoyl-ACPNAD+ oxidoreductase (A-specific) | 7-methyl-trans-oct-2-enoyl-ACP + H+ + NADH → 7-methyl-octanoyl-ACP + NAD+ | cytosol | 1.3.1.9 | HMPREF1385_RS09615 | -
3OAS7M8: 7-methyl-octanoyl-ACPmalonyl-[acyl-carrier-protein] C-acyltransferase (decarboxylating) | 7-methyl-octanoyl-ACP + H+ + Malonyl-[acyl-carrier protein] → 9-methyl-3-oxo-decanoyl-ACP + acyl carrier protein + CO2 | cytosol | 2.3.1.41 | HMPREF1385_RS09750 and HMPREF1385_RS09755 | -
3OAR9M10: 9-methyl-3-oxo-decanoyl-ACPNADP+ oxidoreductase | 9-methyl-3-oxo-decanoyl-ACP + H+ + NADPH ⇌ 9-methyl-3-hydroxy-decanoyl-ACP + NADP+ | cytosol | 1.1.1.100 | HMPREF1385_RS11510 or HMPREF1385_RS08610 | -
3HAD9M10: 9-methyl-3-hydroxy-decanoyl-ACP hydro-lyase | 9-methyl-3-hydroxy-decanoyl-ACP → 9-methyl-trans-dec-2-enoyl-ACP + H2O | cytosol | 4.2.1.59 | - | -
EAR9M10x: 9-methyl-trans-dec-2-enoyl-ACPNAD+ oxidoreductase (A-specific) | 9-methyl-trans-dec-2-enoyl-ACP + H+ + NADH → 9-methyl-decanoyl-ACP + NAD+ | cytosol | 1.3.1.9 | HMPREF1385_RS09615 | -
3OAS9M10: 9-methyl-decanoyl-ACPmalonyl-[acyl-carrier-protein] C-acyltransferase (decarboxylating) | 9-methyl-decanoyl-ACP + H+ + Malonyl-[acyl-carrier protein] → 11-methyl-3-oxo-dodecanoyl-ACP + acyl carrier protein + CO2 | cytosol | 2.3.1.41 | HMPREF1385_RS09750 and HMPREF1385_RS09755 | -
3OAR11M12: 11-methyl-3-oxo-dodecanoyl-ACPNADP+ oxidoreductase | 11-methyl-3-oxo-dodecanoyl-ACP + H+ + NADPH ⇌ 11-methyl-3-hydroxy-dodecanoyl-ACP + NADP+ | cytosol | 1.1.1.100 | HMPREF1385_RS11510 or HMPREF1385_RS08610 | -
3HAD11M12: 11-methyl-3-hydroxy-dodecanoyl-ACP hydro-lyase | 11-methyl-3-hydroxy-dodecanoyl-ACP → 11-methyl-trans-dodec-2-enoyl-ACP + H2O | cytosol | 4.2.1.59 | - | -
EAR11M12x: 11-methyl-trans-dodec-2-enoyl-ACPNAD+ oxidoreductase (A-specific) | 11-methyl-trans-dodec-2-enoyl-ACP + H+ + NADH → 11-methyl-dodecanoyl-ACP + NAD+ | cytosol | 1.3.1.9 | HMPREF1385_RS09615 | -
3OAS11M12: 11-methyl-dodecanoyl-ACPmalonyl-[acyl-carrier-protein] C-acyltransferase (decarboxylating) | 11-methyl-dodecanoyl-ACP + H+ + Malonyl-[acyl-carrier protein] → 13-methyl-3-oxo-tetra-decanoyl-ACP + acyl carrier protein + CO2 | cytosol | 2.3.1.41 | HMPREF1385_RS09750 and HMPREF1385_RS09755 | -
3OAR13M14: 13-methyl-3-oxo-tetra-decanoyl-ACPNADP+ oxidoreductase | 13-methyl-3-oxo-tetra-decanoyl-ACP + H+ + NADPH ⇌ 13-methyl-3-hydroxy-tetra-decanoyl-ACP + NADP+ | cytosol | 1.1.1.100 | HMPREF1385_RS11510 or HMPREF1385_RS08610 | -
3HAD13M14: 13-methyl-3-hydroxy-tetra-decanoyl-ACP hydro-lyase | 13-methyl-3-hydroxy-tetra-decanoyl-ACP → 13-methyl-trans-tetra-dec-2-enoyl-ACP + H2O | cytosol | 4.2.1.59 | - | -
EAR13M14x: 13-methyl-trans-tetra-dec-2-enoyl-ACPNAD+ oxidoreductase (A-specific) | 13-methyl-trans-tetra-dec-2-enoyl-ACP + H+ + NADH → 13-methyl-tetra-decanoyl-ACP + NAD+ | cytosol | 1.3.1.9 | HMPREF1385_RS09615 | -
3OAS13M14: 13-methyl-tetra-decanoyl-ACPmalonyl-[acyl-carrier-protein] C-acyltransferase (decarboxylating) | 13-methyl-tetra-decanoyl-ACP + H+ + Malonyl-[acyl-carrier protein] → 15-methyl-3-oxo-hexa-decanoyl-ACP + acyl carrier protein + CO2 | cytosol | 2.3.1.41 | HMPREF1385_RS09755 and HMPREF1385_RS09750 | -
3OAR15M16: 15-methyl-3-oxo-hexa-decanoyl-ACPNADP+ oxidoreductase | 15-methyl-3-oxo-hexa-decanoyl-ACP + H+ + NADPH ⇌ 15-methyl-3-hydroxy-hexa-decanoyl-ACP + NADP+ | cytosol | 1.1.1.100 | HMPREF1385_RS08610 or HMPREF1385_RS11510 | -
3HAD15M16: 15-methyl-3-hydroxy-hexa-decanoyl-ACP hydro-lyase | 15-methyl-3-hydroxy-hexa-decanoyl-ACP → 15-methyl-trans-hexa-dec-2-enoyl-ACP + H2O | cytosol | 4.2.1.59 | - | -
EAR15M16x: 15-methyl-trans-hexa-dec-2-enoyl-ACPNAD+ oxidoreductase (A-specific) | 15-methyl-trans-hexa-dec-2-enoyl-ACP + H+ + NADH → 15-methyl-hexa-decanoyl-ACP + NAD+ | cytosol | 1.3.1.9 | HMPREF1385_RS09615 | -
3OAS4M3O6: 4-methyl-3-oxo-hexanoyl-ACPmalonyl-[acyl-carrier-protein] C-acyltransferase (decarboxylating) | 2-methylbutanoyl-ACP,2-methylbutyryl-ACP + H+ + Malonyl-[acyl-carrier protein] → 4-methyl-3-oxo-hexanoyl-ACP + acyl carrier protein + CO2 | cytosol | 2.3.1.41 | HMPREF1385_RS09750 and HMPREF1385_RS09755 | -
3OAR4M6: 4-methyl-3-oxo-hexanoyl-ACPNADP+ oxidoreductase | 4-methyl-3-oxo-hexanoyl-ACP + H+ + NADPH ⇌ 4-methyl-3-hydroxy-hexanoyl-ACP + NADP+ | cytosol | 1.1.1.100 | HMPREF1385_RS11510 or HMPREF1385_RS08610 | -
3HAD4M6: 4-methyl-3-hydroxy-hexanoyl-ACP hydro-lyase | 4-methyl-3-hydroxy-hexanoyl-ACP → 4-methyl-trans-hex-2-enoyl-ACP + H2O | cytosol | 4.2.1.59 | - | -
EAR4M6x: 4-methyl-trans-hex-2-enoyl-ACPNAD+ oxidoreductase (A-specific) | 4-methyl-trans-hex-2-enoyl-ACP + H+ + NADH → 4-methyl-hexanoyl-ACP + NAD+ | cytosol | 1.3.1.9 | HMPREF1385_RS09615 | -
3OAS4M6: 4-methyl-hexanoyl-ACPmalonyl-[acyl-carrier-protein] C-acyltransferase (decarboxylating) | 4-methyl-hexanoyl-ACP + H+ + Malonyl-[acyl-carrier protein] → 6-methyl-3-oxo-octanoyl-ACP + acyl carrier protein + CO2 | cytosol | 2.3.1.41 | HMPREF1385_RS09755 and HMPREF1385_RS09750 | -
3OAR6M8: 6-methyl-3-oxo-octanoyl-ACPNADP+ oxidoreductase | 6-methyl-3-oxo-octanoyl-ACP + H+ + NADPH ⇌ 6-methyl-3-hydroxy-octanoyl-ACP + NADP+ | cytosol | 1.1.1.100 | HMPREF1385_RS11510 or HMPREF1385_RS08610 | -
3HAD6M8: 6-methyl-3-hydroxy-octanoyl-ACP hydro-lyase | 6-methyl-3-hydroxy-octanoyl-ACP → 6-methyl-trans-oct-2-enoyl-ACP + H2O | cytosol | 4.2.1.59 | - | -
EAR6M8x: 6-methyl-trans-oct-2-enoyl-ACPNAD+ oxidoreductase (A-specific) | 6-methyl-trans-oct-2-enoyl-ACP + H+ + NADH → 6-methyl-octanoyl-ACP + NAD+ | cytosol | 1.3.1.9 | HMPREF1385_RS09615 | -
3OAS6M8: 6-methyl-octanoyl-ACPmalonyl-[acyl-carrier-protein] C-acyltransferase (decarboxylating) | 6-methyl-octanoyl-ACP + H+ + Malonyl-[acyl-carrier protein] → 8-methyl-3-oxo-decanoyl-ACP + acyl carrier protein + CO2 | cytosol | 2.3.1.41 | HMPREF1385_RS09750 and HMPREF1385_RS09755 | -
3OAR8M10: 8-methyl-3-oxo-decanoyl-ACPNADP+ oxidoreductase | 8-methyl-3-oxo-decanoyl-ACP + H+ + NADPH ⇌ 8-methyl-3-hydroxy-decanoyl-ACP + NADP+ | cytosol | 1.1.1.100 | HMPREF1385_RS08610 or HMPREF1385_RS11510 | -
3HAD8M10: 8-methyl-3-hydroxy-decanoyl-ACP hydro-lyase | 8-methyl-3-hydroxy-decanoyl-ACP → 8-methyl-trans-dec-2-enoyl-ACP + H2O | cytosol | 4.2.1.59 | - | -
EAR8M10x: 8-methyl-trans-dec-2-enoyl-ACPNAD+ oxidoreductase (A-specific) | 8-methyl-trans-dec-2-enoyl-ACP + H+ + NADH → 8-methyl-decanoyl-ACP + NAD+ | cytosol | 1.3.1.9 | HMPREF1385_RS09615 | -
3OAS8M10: 8-methyl-decanoyl-ACPmalonyl-[acyl-carrier-protein] C-acyltransferase (decarboxylating) | 8-methyl-decanoyl-ACP + H+ + Malonyl-[acyl-carrier protein] → 10-methyl-3-oxo-dodecanoyl-ACP + acyl carrier protein + CO2 | cytosol | 2.3.1.41 | HMPREF1385_RS09755 and HMPREF1385_RS09750 | -
3OAR10M12: 10-methyl-3-oxo-dodecanoyl-ACPNADP+ oxidoreductase | 10-methyl-3-oxo-dodecanoyl-ACP + H+ + NADPH ⇌ 10-methyl-3-hydroxy-dodecanoyl-ACP + NADP+ | cytosol | 1.1.1.100 | HMPREF1385_RS08610 or HMPREF1385_RS11510 | -
3HAD10M12: 10-methyl-3-hydroxy-dodecanoyl-ACP hydro-lyase | 10-methyl-3-hydroxy-dodecanoyl-ACP → 10-methyl-trans-dodec-2-enoyl-ACP + H2O | cytosol | 4.2.1.59 | - | -
EAR10M12x: 10-methyl-trans-dodec-2-enoyl-ACPNAD+ oxidoreductase (A-specific) | 10-methyl-trans-dodec-2-enoyl-ACP + H+ + NADH → 10-methyl-dodecanoyl-ACP + NAD+ | cytosol | 1.3.1.9 | HMPREF1385_RS09615 | -
3OAS10M12: 10-methyl-dodecanoyl-ACPmalonyl-[acyl-carrier-protein] C-acyltransferase (decarboxylating) | 10-methyl-dodecanoyl-ACP + H+ + Malonyl-[acyl-carrier protein] → 12-methyl-3-oxo-tetra-decanoyl-ACP + acyl carrier protein + CO2 | cytosol | 2.3.1.41 | HMPREF1385_RS09750 and HMPREF1385_RS09755 | -
3OAR12M14: 12-methyl-3-oxo-tetra-decanoyl-ACPNADP+ oxidoreductase | 12-methyl-3-oxo-tetra-decanoyl-ACP + H+ + NADPH ⇌ 12-methyl-3-hydroxy-tetra-decanoyl-ACP + NADP+ | cytosol | 1.1.1.100 | HMPREF1385_RS11510 or HMPREF1385_RS08610 | -
3HAD12M14: 12-methyl-3-hydroxy-tetra-decanoyl-ACP hydro-lyase | 12-methyl-3-hydroxy-tetra-decanoyl-ACP → 12-methyl-trans-tetra-dec-2-enoyl-ACP + H2O | cytosol | 4.2.1.59 | - | -
EAR12M14x: 12-methyl-trans-tetra-dec-2-enoyl-ACPNAD+ oxidoreductase (A-specific) | 12-methyl-trans-tetra-dec-2-enoyl-ACP + H+ + NADH → 12-methyl-tetra-decanoyl-ACP + NAD+ | cytosol | 1.3.1.9 | HMPREF1385_RS09615 | -
3OAS12M14: 12-methyl-tetra-decanoyl-ACPmalonyl-[acyl-carrier-protein] C-acyltransferase (decarboxylating) | 12-methyl-tetra-decanoyl-ACP + H+ + Malonyl-[acyl-carrier protein] → 14-methyl-3-oxo-hexa-decanoyl-ACP + acyl carrier protein + CO2 | cytosol | 2.3.1.41 | HMPREF1385_RS09755 and HMPREF1385_RS09750 | -
3OAR14M16: 14-methyl-3-oxo-hexa-decanoyl-ACPNADP+ oxidoreductase | 14-methyl-3-oxo-hexa-decanoyl-ACP + H+ + NADPH ⇌ 14-methyl-3-hydroxy-hexa-decanoyl-ACP + NADP+ | cytosol | 1.1.1.100 | HMPREF1385_RS11510 or HMPREF1385_RS08610 | -
3HAD14M16: 14-methyl-3-hydroxy-hexa-decanoyl-ACP hydro-lyase | 14-methyl-3-hydroxy-hexa-decanoyl-ACP → 14-methyl-trans-hexa-dec-2-enoyl-ACP + H2O | cytosol | 4.2.1.59 | - | -
EAR14M16x: 14-methyl-trans-hexa-dec-2-enoyl-ACPNAD+ oxidoreductase (A-specific) | 14-methyl-trans-hexa-dec-2-enoyl-ACP + H+ + NADH → 14-methyl-hexa-decanoyl-ACP + NAD+ | cytosol | 1.3.1.9 | HMPREF1385_RS09615 | -
EAR10M11x: 10-methyl-trans-undec-2-enoyl-ACPNAD+ oxidoreductase (A-specific) | 10-methyl-trans-undec-2-enoyl-ACP + H+ + NADH → 10-methyl-undecanoyl-ACP + NAD+ | cytosol | 1.3.1.9 | HMPREF1385_RS09615 | -
3OAS10M11: 10-methyl-undecanoyl-ACPmalonyl-[acyl-carrier-protein] C-acyltransferase (decarboxylating) | 10-methyl-undecanoyl-ACP + H+ + Malonyl-[acyl-carrier protein] → 12-methyl-3-oxo-tridecanoyl-ACP + acyl carrier protein + CO2 | cytosol | 2.3.1.41 | HMPREF1385_RS09750 and HMPREF1385_RS09755 | -
3OAR12M13: 12-methyl-3-oxo-tridecanoyl-ACPNADP+ oxidoreductase | 12-methyl-3-oxo-tridecanoyl-ACP + H+ + NADPH ⇌ 12-methyl-3-hydroxy-tridecanoyl-ACP + NADP+ | cytosol | 1.1.1.100 | HMPREF1385_RS08610 or HMPREF1385_RS11510 | -
EAR12M13x: 12-methyl-trans-tridec-2-enoyl-ACPNAD+ oxidoreductase (A-specific) | 12-methyl-trans-tridec-2-enoyl-ACP + H+ + NADH → 12-methyl-tridecanoyl-ACP + NAD+ | cytosol | 1.3.1.9 | HMPREF1385_RS09615 | -
3OAS12M13: 12-methyl-tridecanoyl-ACPmalonyl-[acyl-carrier-protein] C-acyltransferase (decarboxylating) | 12-methyl-tridecanoyl-ACP + H+ + Malonyl-[acyl-carrier protein] → 14-methyl-3-oxo-pentadecanoyl-ACP + acyl carrier protein + CO2 | cytosol | 2.3.1.41 | HMPREF1385_RS09755 and HMPREF1385_RS09750 | -
3OAR14M15: 14-methyl-3-oxo-pentadecanoyl-ACPNADP+ oxidoreductase | 14-methyl-3-oxo-pentadecanoyl-ACP + H+ + NADPH ⇌ 14-methyl-3-hydroxy-pentadecanoyl-ACP + NADP+ | cytosol | 1.1.1.100 | HMPREF1385_RS11510 or HMPREF1385_RS08610 | -
EAR14M15x: 14-methyl-trans-pentadec-2-enoyl-ACPNAD+ oxidoreductase (A-specific) | 14-methyl-trans-pentadec-2-enoyl-ACP + H+ + NADH → 14-methyl-pentadecanoyl-ACP + NAD+ | cytosol | 1.3.1.9 | HMPREF1385_RS09615 | -
EAR4M5x: 4-methyl-trans-pent-2-enoyl-ACPNAD+ oxidoreductase (A-specific) | 4-methyl-trans-pent-2-enoyl-ACP + H+ + NADH → 4-methyl-pentanoyl-ACP + NAD+ | cytosol | 1.3.1.9 | HMPREF1385_RS09615 | -
3OAS4M5: 4-methyl-pentanoyl-ACPmalonyl-[acyl-carrier-protein] C-acyltransferase (decarboxylating) | 4-methyl-pentanoyl-ACP + H+ + Malonyl-[acyl-carrier protein] → 6-methyl-3-oxo-heptanoyl-ACP + acyl carrier protein + CO2 | cytosol | 2.3.1.41 | HMPREF1385_RS09755 and HMPREF1385_RS09750 | -
3OAR6M7: 6-methyl-3-oxo-heptanoyl-ACPNADP+ oxidoreductase | 6-methyl-3-oxo-heptanoyl-ACP + H+ + NADPH ⇌ 6-methyl-3-hydroxy-heptanoyl-ACP + NADP+ | cytosol | 1.1.1.100 | HMPREF1385_RS11510 or HMPREF1385_RS08610 | -
EAR6M7x: 6-methyl-trans-hept-2-enoyl-ACPNAD+ oxidoreductase (A-specific) | 6-methyl-trans-hept-2-enoyl-ACP + H+ + NADH → 6-methyl-heptanoyl-ACP + NAD+ | cytosol | 1.3.1.9 | HMPREF1385_RS09615 | -
3OAS6M7: 6-methyl-heptanoyl-ACPmalonyl-[acyl-carrier-protein] C-acyltransferase (decarboxylating) | 6-methyl-heptanoyl-ACP + H+ + Malonyl-[acyl-carrier protein] → 8-methyl-3-oxo-nonanoyl-ACP + acyl carrier protein + CO2 | cytosol | 2.3.1.41 | HMPREF1385_RS09750 and HMPREF1385_RS09755 | -
3OAR8M9: 8-methyl-3-oxo-nonanoyl-ACPNADP+ oxidoreductase | 8-methyl-3-oxo-nonanoyl-ACP + H+ + NADPH ⇌ 8-methyl-3-hydroxy-nonanoyl-ACP + NADP+ | cytosol | 1.1.1.100 | HMPREF1385_RS11510 or HMPREF1385_RS08610 | -
EAR8M9x: 8-methyl-trans-non-2-enoyl-ACPNAD+ oxidoreductase (A-specific) | 8-methyl-trans-non-2-enoyl-ACP + H+ + NADH → 8-methyl-nonanoyl-ACP + NAD+ | cytosol | 1.3.1.9 | HMPREF1385_RS09615 | -
3OAS8M9: 8-methyl-nonanoyl-ACPmalonyl-[acyl-carrier-protein] C-acyltransferase (decarboxylating) | 8-methyl-nonanoyl-ACP + H+ + Malonyl-[acyl-carrier protein] → 10-methyl-3-oxo-undecanoyl-ACP + acyl carrier protein + CO2 | cytosol | 2.3.1.41 | HMPREF1385_RS09750 and HMPREF1385_RS09755 | -
3OAR10M11: 10-methyl-3-oxo-undecanoyl-ACPNADP+ oxidoreductase | 10-methyl-3-oxo-undecanoyl-ACP + H+ + NADPH ⇌ 10-methyl-3-hydroxy-undecanoyl-ACP + NADP+ | cytosol | 1.1.1.100 | HMPREF1385_RS08610 or HMPREF1385_RS11510 | -
ECOAH1R: 3-hydroxyacyl-CoA ((R)-3-hydroxybutanoyl-CoA) | (R)-3-hydroxybutanoyl-CoA(4-) ⇌ crotonoyl-CoA(4-) + H2O | cytosol | 4.2.1.55 | HMPREF1385_RS02810 | -
FACOAL140i: Fatty-Acid- Coenzyme A Ligase (Tetradecanoate) | ATP + CoA + tetradecanoate (n-C14:0) → AMP + Diphosphate + Tetradecanoyl-CoA (n-C14:0CoA) | cytosol | 6.2.1.3 | HMPREF1385_RS02920 or HMPREF1385_RS11420 or WP_002491442.1 | -
FACOAL160i: C160 Fatty Acid Activation | ATP + CoA + Hexadecanoate (n-C16:0) → AMP + Palmitoyl-CoA (n-C16:0CoA) + Diphosphate | cytosol | 6.2.1.3 | HMPREF1385_RS02920 or HMPREF1385_RS11420 or WP_002491442.1 | -
FACOAL161: Fatty-Acid- Coenzyme A Ligase (Hexadecenoate) | ATP + CoA + Hexadecenoate (n-C16:1) ⇌ AMP + Hexadecenoyl-CoA (n-C16:1CoA) + Diphosphate | cytosol | - | HMPREF1385_RS02920 or WP_002491442.1 or HMPREF1385_RS11420 | -
FACOAL180i: C180 Fatty Acid Activation | ATP + CoA + octadecanoate (n-C18:0) → AMP + Diphosphate + Stearoyl-CoA (n-C18:0CoA) | cytosol | 6.2.1.3 | WP_002491442.1 or HMPREF1385_RS11420 or HMPREF1385_RS02920 | -
FACOAL181i: C181 Fatty Acid Activation | ATP + CoA + octadecenoate (n-C18:1) → AMP + Octadecenoyl-CoA (n-C18:1CoA) + Diphosphate | cytosol | 6.2.1.3 | WP_002491442.1 or HMPREF1385_RS11420 or HMPREF1385_RS02920 | -
FACOALAI15: fatty-acid--CoA ligase (ANTEISO15) | ATP + CoA + Fatty acid (Anteiso-C15:0) ⇌ fa4coa,Anteiso-C15:0 CoA Anteisopentadecanoyl-CoA + AMP + Diphosphate | cytosol | 6.2.1.3 | WP_002491442.1 or HMPREF1385_RS11420 or HMPREF1385_RS02920 | -
FACOALAI17: fatty-acid--CoA ligase (ANTEISO17) | ATP + CoA + Fatty acid (Anteiso-C17:0) ⇌ fa12coa,Anteiso-C17:0 CoA Anteisoheptadecanoyl-CoA + AMP + Diphosphate | cytosol | 6.2.1.3 | WP_002491442.1 or HMPREF1385_RS11420 or HMPREF1385_RS02920 | -
FACOALI14: fatty-acid--CoA ligase (ISO14) | ATP + CoA + Fatty acid (Iso-C14:0) ⇌ AMP + fa1coa,Iso-C14:0 CoA Isotetradecanoyl-CoA + Diphosphate | cytosol | 6.2.1.3 | HMPREF1385_RS02920 or HMPREF1385_RS11420 or WP_002491442.1 | -
FACOALI15: fatty-acid--CoA ligase (ISO15) | ATP + CoA + Fatty acid (Iso-C15:0) ⇌ AMP + fa3coa,Iso-C15:0 CoA Isopentadecanoyl-CoA + Diphosphate | cytosol | 6.2.1.3 | HMPREF1385_RS02920 or WP_002491442.1 or HMPREF1385_RS11420 | -
FACOALI16: fatty-acid--CoA ligase (ISO16) | ATP + CoA + Fatty acid (iso-C16:0) ⇌ AMP + fa6coa,Iso-C16:0 CoA Isohexadecanoyl-CoA + Diphosphate | cytosol | 6.2.1.3 | WP_002491442.1 or HMPREF1385_RS11420 or HMPREF1385_RS02920 | -
FACOALI17: fatty-acid--CoA ligase (ISO17) | ATP + CoA + Fatty acid (Iso-C17:0) ⇌ AMP + fa11coa, Iso-C17:0 CoA Isoheptadecanoyl-CoA + Diphosphate | cytosol | 6.2.1.3 | HMPREF1385_RS02920 or WP_002491442.1 or HMPREF1385_RS11420 | -
HACD1: 3-hydroxyacyl-CoA dehydrogenase (acetoacetyl-CoA) | Acetoacetyl-CoA + H+ + NADH ⇌ (S)-3-hydroxybutanoyl-CoA(4-) + NAD+ | cytosol | 1.1.1.35 | ((HMPREF1385_RS04610 or HMPREF1385_RS02805 or EQW00_RS03020 [WP_002438397.1]) and unknown gene) or (HMPREF1385_RS04610 or HMPREF1385_RS02805 or EQW00_RS03020 [WP_002438397.1]) | -
HACD2: 3-hydroxyacyl-CoA dehydrogenase (3-oxohexanoyl-CoA) | 3-Oxohexanoyl-CoA + H+ + NADH ⇌ (S)-3-Hydroxyhexanoyl-CoA + NAD+ | cytosol | 1.1.1.35 | (unknown gene and (EQW00_RS03020 [WP_002438397.1] or HMPREF1385_RS02805 or HMPREF1385_RS04610)) or (EQW00_RS03020 [WP_002438397.1] or HMPREF1385_RS04610 or HMPREF1385_RS02805) | -
HACD3: 3-hydroxyacyl-CoA dehydrogenase (3-oxooctanoyl-CoA) | 3-Oxooctanoyl-CoA + H+ + NADH ⇌ (S)-3-Hydroxyoctanoyl-CoA + NAD+ | cytosol | 1.1.1.35 | ((EQW00_RS03020 [WP_002438397.1] or HMPREF1385_RS04610 or HMPREF1385_RS02805) and unknown gene) or (EQW00_RS03020 [WP_002438397.1] or HMPREF1385_RS04610 or HMPREF1385_RS02805) | -
HACD4: 3-hydroxyacyl-CoA dehydrogenase (3-oxodecanoyl-CoA) | 3-Oxodecanoyl-CoA + H+ + NADH ⇌ (S)-3-Hydroxydecanoyl-CoA + NAD+ | cytosol | 1.1.1.35 | (unknown gene and (HMPREF1385_RS04610 or HMPREF1385_RS02805 or EQW00_RS03020 [WP_002438397.1])) or (EQW00_RS03020 [WP_002438397.1] or HMPREF1385_RS02805 or HMPREF1385_RS04610) | -
HACD5: 3-hydroxyacyl-CoA dehydrogenase (3-oxododecanoyl-CoA) | 3-Oxododecanoyl-CoA + H+ + NADH ⇌ (S)-3-Hydroxydodecanoyl-CoA + NAD+ | cytosol | 1.1.1.35 | (unknown gene and (EQW00_RS03020 [WP_002438397.1] or HMPREF1385_RS04610 or HMPREF1385_RS02805)) or (HMPREF1385_RS02805 or HMPREF1385_RS04610 or EQW00_RS03020 [WP_002438397.1]) | -
HACD6: 3-hydroxyacyl-CoA dehydrogenase (3-oxotetradecanoyl-CoA) | 3-Oxotetradecanoyl-CoA + H+ + NADH ⇌ (S)-3-Hydroxytetradecanoyl-CoA + NAD+ | cytosol | 1.1.1.35 | ((EQW00_RS03020 [WP_002438397.1] or HMPREF1385_RS04610 or HMPREF1385_RS02805) and unknown gene) or (EQW00_RS03020 [WP_002438397.1] or HMPREF1385_RS04610 or HMPREF1385_RS02805) | -
HACD7: 3-hydroxyacyl-CoA dehydrogenase (3-oxohexadecanoyl-CoA) | 3-oxopalmitoyl-CoA(4-) + H+ + NADH ⇌ (S)-3-Hydroxyhexadecanoyl-CoA + NAD+ | cytosol | 1.1.1.35 | ((HMPREF1385_RS02805 or HMPREF1385_RS04610 or EQW00_RS03020 [WP_002438397.1]) and unknown gene) or (EQW00_RS03020 [WP_002438397.1] or HMPREF1385_RS04610 or HMPREF1385_RS02805) | -
HACD9: 3-hydroxyacyl-CoA dehydrogenase (2-Methylacetoacetyl-CoA) | (2S,3S)-3-hydroxy-2-methylbutanoyl-CoA(4-) + NAD+ ⇌ 2-methylacetoacetyl-CoA(4-) + H+ + NADH | cytosol | 1.1.1.35 | (unknown gene and (HMPREF1385_RS04610 or HMPREF1385_RS02805 or EQW00_RS03020 [WP_002438397.1])) or (EQW00_RS03020 [WP_002438397.1] or HMPREF1385_RS02805 or HMPREF1385_RS04610) | -
HADPCOADH3: 3-hydroxyadipyl-CoA dehydrogenase (NADH) | (3S)-3-Hydroxyadipyl-CoA + NAD+ → H+ + NADH + 3-Oxoadipyl-CoA | cytosol | 1.1.1.35 | ((HMPREF1385_RS02805 or HMPREF1385_RS04610 or EQW00_RS03020 [WP_002438397.1]) and unknown gene) or (EQW00_RS03020 [WP_002438397.1] or HMPREF1385_RS04610 or HMPREF1385_RS02805) | -
KAS14: beta-ketoacyl-ACP synthase | Acetyl-ACP + H+ + Malonyl-[acyl-carrier protein] → acyl carrier protein + Acetoacetyl-ACP + CO2 | cytosol | 2.3.1.41 | HMPREF1385_RS09750 and HMPREF1385_RS09755 | -
3OAR40: 3-oxoacyl-[acyl-carrier-protein] reductase (n-C4:0) | Acetoacetyl-ACP + H+ + NADPH ⇌ (3R)-3-Hydroxyacyl-[acyl-carrier protein] + NADP+ | cytosol | 1.1.1.100 | HMPREF1385_RS08610 or HMPREF1385_RS11510 | -
3HAD40: 3-hydroxyacyl-[acyl-carrier-protein] dehydratase (n-C4:0) | (3R)-3-Hydroxyacyl-[acyl-carrier protein] → But-2-enoyl-[acyl-carrier protein] + H2O | cytosol | 4.2.1.59 | - | -
EAR40x: enoyl-[acyl-carrier-protein] reductase (NADH) (n-C4:0) | But-2-enoyl-[acyl-carrier protein] + H+ + NADH → Butyryl-ACP (n-C4:0ACP) + NAD+ | cytosol | 1.3.1.9 | HMPREF1385_RS09615 | -
3OAS60: 3-oxoacyl-[acyl-carrier-protein] synthase (n-C6:0) | Butyryl-ACP (n-C4:0ACP) + H+ + Malonyl-[acyl-carrier protein] → 3-Oxohexanoyl-[acyl-carrier protein] + acyl carrier protein + CO2 | cytosol | 2.3.1.41 | HMPREF1385_RS09750 and HMPREF1385_RS09755 | -
3OAR60: 3-oxoacyl-[acyl-carrier-protein] reductase (n-C6:0) | 3-Oxohexanoyl-[acyl-carrier protein] + H+ + NADPH ⇌ (R)-3-Hydroxyhexanoyl-[acyl-carrier protein] + NADP+ | cytosol | 1.1.1.100 | HMPREF1385_RS08610 or HMPREF1385_RS11510 | -
3HAD60: 3-hydroxyacyl-[acyl-carrier-protein] dehydratase (n-C6:0) | (R)-3-Hydroxyhexanoyl-[acyl-carrier protein] → H2O + trans-Hex-2-enoyl-[acyl-carrier protein] | cytosol | 4.2.1.59 | - | -
EAR60x: enoyl-[acyl-carrier-protein] reductase (NADH) (n-C6:0) | H+ + NADH + trans-Hex-2-enoyl-[acyl-carrier protein] → Hexanoyl-ACP (n-C6:0ACP) + NAD+ | cytosol | 1.3.1.9 | HMPREF1385_RS09615 | -
3OAS80: 3-oxoacyl-[acyl-carrier-protein] synthase (n-C8:0) | H+ + Hexanoyl-ACP (n-C6:0ACP) + Malonyl-[acyl-carrier protein] → 3-Oxooctanoyl-[acyl-carrier protein] + acyl carrier protein + CO2 | cytosol | 2.3.1.41 | HMPREF1385_RS09750 and HMPREF1385_RS09755 | -
3OAR80: 3-oxoacyl-[acyl-carrier-protein] reductase (n-C8:0) | 3-Oxooctanoyl-[acyl-carrier protein] + H+ + NADPH ⇌ (R)-3-Hydroxyoctanoyl-[acyl-carrier protein] + NADP+ | cytosol | 1.1.1.100 | HMPREF1385_RS08610 or HMPREF1385_RS11510 | -
3HAD80: 3-hydroxyacyl-[acyl-carrier-protein] dehydratase (n-C8:0) | (R)-3-Hydroxyoctanoyl-[acyl-carrier protein] → H2O + trans-Oct-2-enoyl-[acyl-carrier protein] | cytosol | 4.2.1.59 | - | -
EAR80x: enoyl-[acyl-carrier-protein] reductase (NADH) (n-C8:0) | H+ + NADH + trans-Oct-2-enoyl-[acyl-carrier protein] → NAD+ + Octanoyl-ACP (n-C8:0ACP) | cytosol | 1.3.1.9 | HMPREF1385_RS09615 | -
3OAS100: 3-oxoacyl-[acyl-carrier-protein] synthase (n-C10:0) | H+ + Malonyl-[acyl-carrier protein] + Octanoyl-ACP (n-C8:0ACP) → 3-Oxodecanoyl-[acyl-carrier protein] + acyl carrier protein + CO2 | cytosol | 2.3.1.41 | HMPREF1385_RS09755 and HMPREF1385_RS09750 | -
3OAR100: 3-oxoacyl-[acyl-carrier-protein] reductase (n-C10:0) | 3-Oxodecanoyl-[acyl-carrier protein] + H+ + NADPH ⇌ (R)-3-Hydroxydecanoyl-[acyl-carrier protein] + NADP+ | cytosol | 1.1.1.100 | HMPREF1385_RS08610 or HMPREF1385_RS11510 | -
3HAD100: 3-hydroxyacyl-[acyl-carrier-protein] dehydratase (n-C10:0) | (R)-3-Hydroxydecanoyl-[acyl-carrier protein] → H2O + trans-Dec-2-enoyl-[acyl-carrier protein] | cytosol | 4.2.1.59 | - | -
EAR100x: enoyl-[acyl-carrier-protein] reductase (NADH) (n-C10:0) | H+ + NADH + trans-Dec-2-enoyl-[acyl-carrier protein] → Decanoyl-ACP (n-C10:0ACP) + NAD+ | cytosol | 1.3.1.9 | HMPREF1385_RS09615 | -
3OAS120: 3-oxoacyl-[acyl-carrier-protein] synthase (n-C12:0) | Decanoyl-ACP (n-C10:0ACP) + H+ + Malonyl-[acyl-carrier protein] → 3-Oxododecanoyl-[acyl-carrier protein] + acyl carrier protein + CO2 | cytosol | 2.3.1.41 | HMPREF1385_RS09750 and HMPREF1385_RS09755 | -
3OAR120: 3-oxoacyl-[acyl-carrier-protein] reductase (n-C12:0) | 3-Oxododecanoyl-[acyl-carrier protein] + H+ + NADPH ⇌ (R)-3-Hydroxydodecanoyl-[acyl-carrier protein] + NADP+ | cytosol | 1.1.1.100 | HMPREF1385_RS08610 or HMPREF1385_RS11510 | -
3HAD120: 3-hydroxyacyl-[acyl-carrier-protein] dehydratase (n-C12:0) | (R)-3-Hydroxydodecanoyl-[acyl-carrier protein] → H2O + trans-Dodec-2-enoyl-[acyl-carrier protein] | cytosol | 4.2.1.59 | - | -
EAR120x: enoyl-[acyl-carrier-protein] reductase (NADH) (n-C12:0) | H+ + NADH + trans-Dodec-2-enoyl-[acyl-carrier protein] → Dodecanoyl-ACP (n-C12:0ACP) + NAD+ | cytosol | 1.3.1.9 | HMPREF1385_RS09615 | -
3OAS140: 3-oxoacyl-[acyl-carrier-protein] synthase (n-C14:0) | Dodecanoyl-ACP (n-C12:0ACP) + H+ + Malonyl-[acyl-carrier protein] → 3-Oxotetradecanoyl-[acyl-carrier protein] + acyl carrier protein + CO2 | cytosol | 2.3.1.41 | HMPREF1385_RS09750 and HMPREF1385_RS09755 | -
3OAR140: 3-oxoacyl-[acyl-carrier-protein] reductase (n-C14:0) | 3-Oxotetradecanoyl-[acyl-carrier protein] + H+ + NADPH ⇌ (R)-3-Hydroxytetradecanoyl-[acyl-carrier protein] + NADP+ | cytosol | 1.1.1.100 | HMPREF1385_RS11510 or HMPREF1385_RS08610 | -
3HAD140: 3-hydroxyacyl-[acyl-carrier-protein] dehydratase (n-C14:0) | (R)-3-Hydroxytetradecanoyl-[acyl-carrier protein] → H2O + trans-Tetradec-2-enoyl-[acyl-carrier protein] | cytosol | 4.2.1.59 | - | -
EAR140x: enoyl-[acyl-carrier-protein] reductase (NADH) (n-C14:0) | H+ + NADH + trans-Tetradec-2-enoyl-[acyl-carrier protein] → Myristoyl-ACP (n-C14:0ACP) + NAD+ | cytosol | 1.3.1.9 | HMPREF1385_RS09615 | -
3OAS160: 3-oxoacyl-[acyl-carrier-protein] synthase (n-C16:0) | H+ + Malonyl-[acyl-carrier protein] + Myristoyl-ACP (n-C14:0ACP) → 3-Oxohexadecanoyl-[acyl-carrier protein] + acyl carrier protein + CO2 | cytosol | 2.3.1.41 | HMPREF1385_RS09755 and HMPREF1385_RS09750 | -
3OAR160: 3-oxoacyl-[acyl-carrier-protein] reductase (n-C16:0) | 3-Oxohexadecanoyl-[acyl-carrier protein] + H+ + NADPH ⇌ R-3-hydroxypalmitoyl-[acyl-carrier protein] + NADP+ | cytosol | 1.1.1.100 | HMPREF1385_RS11510 or HMPREF1385_RS08610 | -
3HAD160: 3-hydroxyacyl-[acyl-carrier-protein] dehydratase (n-C16:0) | R-3-hydroxypalmitoyl-[acyl-carrier protein] → H2O + trans-Hexadec-2-enoyl-[acyl-carrier protein] | cytosol | 4.2.1.59 | - | -
EAR160x: enoyl-[acyl-carrier-protein] reductase (NADH) (n-C16:0) | H+ + NADH + trans-Hexadec-2-enoyl-[acyl-carrier protein] → NAD+ + Palmitoyl-ACP (n-C16:0ACP) | cytosol | 1.3.1.9 | HMPREF1385_RS09615 | -
3OAS180: 3-oxoacyl-[acyl-carrier-protein] synthase (n-C18:0) | H+ + Malonyl-[acyl-carrier protein] + Palmitoyl-ACP (n-C16:0ACP) → 3-Oxooctadecanoyl-[acyl-carrier protein] + acyl carrier protein + CO2 | cytosol | 2.3.1.41 | HMPREF1385_RS09755 and HMPREF1385_RS09750 | -
3OAR180: 3-oxoacyl-[acyl-carrier-protein] reductase (n-C18:0) | 3-Oxooctadecanoyl-[acyl-carrier protein] + H+ + NADPH ⇌ (R)-3-Hydroxyoctadecanoyl-[acyl-carrier protein] + NADP+ | cytosol | 1.1.1.100 | HMPREF1385_RS08610 or HMPREF1385_RS11510 | -
3HAD180: 3-hydroxyacyl-[acyl-carrier-protein] dehydratase (n-C18:0) | (R)-3-Hydroxyoctadecanoyl-[acyl-carrier protein] → H2O + trans-octadec-2-enoyl-[acyl-carrier protein] | cytosol | 4.2.1.59 | - | -
EAR180x: enoyl-[acyl-carrier-protein] reductase (NADH) (n-C18:0) | H+ + NADH + trans-octadec-2-enoyl-[acyl-carrier protein] → NAD+ + Octadecanoyl-ACP (n-C18:0ACP) | cytosol | 1.3.1.9 | HMPREF1385_RS09615 | -
RE0577C: Palmitoyl Coenzyme A Hydrolase | arachidyl coenzyme A + H2O ⇌ arachidate + CoA + H+ | cytosol | - | WP_002505746.1 | -

Genes: HMPREF1385_RS08610, HMPREF1385_RS11510, HMPREF1385_RS09755, HMPREF1385_RS09750, HMPREF1385_RS09615, HMPREF1385_RS02810, HMPREF1385_RS02920, HMPREF1385_RS11420, WP_002491442.1, HMPREF1385_RS04610, HMPREF1385_RS02805, EQW00_RS03020, WP_002505746.1